Pathway: Phenylalanine metabolism - Enterobacter sp. T2
KEGG pathway enz00360
Organism: Enterobacter sp. T2 (Prokaryotes > Bacteria > Enterobacteria > Enterobacter)
Genes are placed on KEGG's reference pathway by orthology. The organism may not use every step.
Class: Metabolism > Amino acid metabolism

## Phenylacetate degradation, phenylaxetate => acetyl-CoA/succinyl-CoA (module M00878, complete in this genome)
Step 1: Phenylacetic acid => Phenylacetyl-CoA. ATP + Phenylacetic acid + CoA <=> AMP + Diphosphate + Phenylacetyl-CoA (R02539, EC 6.2.1.30). Catalysed by phenylacetate-CoA ligase: paaF (G0034_10480).
Step 2: Phenylacetyl-CoA => 2-(1,2-Epoxy-1,2-dihydrophenyl)acetyl-CoA. Phenylacetyl-CoA + Oxygen + NADPH + H+ <=> 2-(1,2-Epoxy-1,2-dihydrophenyl)acetyl-CoA + H2O + NADP+ (R09838, EC 1.14.13.149). Catalysed by ring-1,2-phenylacetyl-CoA epoxidase subunit PaaA: paaA (G0034_10430); ring-1,2-phenylacetyl-CoA epoxidase subunit PaaB: paaB (G0034_10435); ring-1,2-phenylacetyl-CoA epoxidase subunit PaaC: paaC (G0034_10440); ring-1,2-phenylacetyl-CoA epoxidase subunit PaaD: paaJ (G0034_10445); ring-1,2-phenylacetyl-CoA epoxidase subunit PaaE: paaK (G0034_10450).
Step 3: 2-(1,2-Epoxy-1,2-dihydrophenyl)acetyl-CoA <=> 2-Oxepin-2(3H)-ylideneacetyl-CoA (R09837, EC 5.3.3.18). Catalysed by 2-(1,2-epoxy-1,2-dihydrophenyl)acetyl-CoA isomerase: paaB (G0034_10460).
Step 4: 2-Oxepin-2(3H)-ylideneacetyl-CoA => 3-Oxo-5,6-dehydrosuberyl-CoA semialdehyde. 2-Oxepin-2(3H)-ylideneacetyl-CoA + H2O <=> 3-Oxo-5,6-dehydrosuberyl-CoA semialdehyde (R09836, EC 3.3.2.12). Catalysed by oxepin-CoA hydrolase / 3-oxo-5,6-dehydrosuberyl-CoA semialdehyde dehydrogenase: paaZ (G0034_10425).
Step 5: 3-Oxo-5,6-dehydrosuberyl-CoA semialdehyde => 3-Oxo-5,6-dehydrosuberyl-CoA. 3-Oxo-5,6-dehydrosuberyl-CoA semialdehyde + NADP+ + H2O <=> 3-Oxo-5,6-dehydrosuberyl-CoA + NADPH + H+ (R09820, EC 1.2.1.91). Catalysed by oxepin-CoA hydrolase / 3-oxo-5,6-dehydrosuberyl-CoA semialdehyde dehydrogenase: paaZ.
Step 6: 3-Oxo-5,6-dehydrosuberyl-CoA => 5-Carboxy-2-pentenoyl-CoA. 3-Oxo-5,6-dehydrosuberyl-CoA + CoA <=> 5-Carboxy-2-pentenoyl-CoA + Acetyl-CoA (R09839, EC 2.3.1.223). Catalysed by 3-oxo-5,6-didehydrosuberyl-CoA/3-oxoadipyl-CoA thiolase: pcaF (G0034_10475); 2-(1,2-epoxy-1,2-dihydrophenyl)acetyl-CoA isomerase: paaB.
Step 7: 5-Carboxy-2-pentenoyl-CoA => (3S)-3-Hydroxyadipyl-CoA. 5-Carboxy-2-pentenoyl-CoA + H2O <=> (3S)-3-Hydroxyadipyl-CoA (R06942, EC 4.2.1.17). Catalysed by enoyl-CoA hydratase: G0034_10455.
Step 8: (3S)-3-Hydroxyadipyl-CoA => 3-Oxoadipyl-CoA. (3S)-3-Hydroxyadipyl-CoA + NAD+ <=> 3-Oxoadipyl-CoA + NADH + H+ (R06941, EC 1.1.1.157). Catalysed by 3-hydroxybutyryl-CoA dehydrogenase: paaC (G0034_10465).
Step 9: 3-Oxoadipyl-CoA => Succinyl-CoA. Succinyl-CoA + Acetyl-CoA <=> CoA + 3-Oxoadipyl-CoA (R00829, EC 2.3.1.174). Catalysed by 3-oxo-5,6-didehydrosuberyl-CoA/3-oxoadipyl-CoA thiolase: pcaF.

## Further reactions
- trans-Cinnamate => cis-3-(3-Carboxyethenyl)-3,5-cyclohexadiene-1,2-diol. trans-Cinnamate + Oxygen + NADH + H+ <=> cis-3-(3-Carboxyethenyl)-3,5-cyclohexadiene-1,2-diol + NAD+ (R06783, EC 1.14.12.19). Catalysed by 3-phenylpropionate/trans-cinnamate dioxygenase ferredoxin reductase component: G0034_18855.
- Phenylpropanoate => cis-3-(Carboxy-ethyl)-3,5-cyclo-hexadiene-1,2-diol. Phenylpropanoate + Oxygen + NADH + H+ <=> cis-3-(Carboxy-ethyl)-3,5-cyclo-hexadiene-1,2-diol + NAD+ (R06782, EC 1.14.12.19). Catalysed by 3-phenylpropionate/trans-cinnamate dioxygenase ferredoxin reductase component: G0034_18855.
- Phenylacetyl-CoA => Phenylacetic acid. Phenylacetyl-CoA + H2O <=> Phenylacetic acid + CoA (R09840, EC 3.1.2.-). Catalysed by acyl-CoA thioesterase: paaI (G0034_10470).
- Phenylpyruvate <=> L-Phenylalanine. L-Phenylalanine + 2-Oxoglutarate <=> Phenylpyruvate + L-Glutamate (R00694, EC 2.6.1.1, 2.6.1.57, 2.6.1.9). Catalysed by aspartate aminotransferase: G0034_07550; histidinol-phosphate aminotransferase: hisC (G0034_15125); aromatic-amino-acid transaminase: tyrB (G0034_01440).
- D-Phenylalanine => Phenylpyruvate. D-Phenylalanine + H2O + Quinone <=> Phenylpyruvate + Ammonia + Hydroquinone (R01374, EC 1.4.5.1). Catalysed by D-amino-acid dehydrogenase: G0034_13270.
- Phenylacetaldehyde <=> Phenylacetic acid. Phenylacetaldehyde + NAD+ + H2O <=> Phenylacetic acid + NADH + H+ (R02536, EC 1.2.1.39). Catalysed by phenylacetaldehyde dehydrogenase: G0034_10410.
- L-Phenylalanine => N-Acetyl-L-phenylalanine. Acetyl-CoA + L-Phenylalanine <=> CoA + N-Acetyl-L-phenylalanine (R00693, EC 2.3.1.53). Catalysed by L-phenylalanine/L-methionine N-acetyltransferase: yhhY (G0034_01345).
- L-Phenylalanine => 2-Phenylacetamide. L-Phenylalanine + Oxygen <=> 2-Phenylacetamide + CO2 (R00698, EC 1.11.1.21). Catalysed by catalase-peroxidase: katG (G0034_22535).
- Phenethylamine <=> Phenylacetaldehyde. Phenethylamine + Oxygen + H2O <=> Phenylacetaldehyde + Ammonia + Hydrogen peroxide (R02613, EC 1.4.3.21). Catalysed by primary-amine oxidase: tynA (G0034_10420).

## Compounds on the reference map, across all species
Pyruvate; Acetyl-CoA; Succinate; L-Phenylalanine; L-Tyrosine; Acetaldehyde; Succinyl-CoA; Fumarate; Phenylpyruvate; trans-Cinnamate; Benzoyl-CoA; Phenylacetyl-CoA; 2-Hydroxy-2,4-pentadienoate; Phenylacetaldehyde; 4-Hydroxyphenylacetate; 3-(2-Hydroxyphenyl)propanoate; trans-2-Hydroxycinnamate; alpha-Oxo-benzeneacetic acid; 3-Oxoadipyl-CoA; D-Phenylalanine; 2-Phenylacetamide; 2-Hydroxy-3-phenylpropenoate; N-Acetyl-L-phenylalanine; 4-Hydroxy-2-oxopentanoate; 3-(2,3-Dihydroxyphenyl)propanoate; Phenylacetylglutamine; 2-Hydroxy-6-oxonona-2,4-diene-1,9-dioate; Phenethylamine; 3-Hydroxyphenylacetate; Phenylacetylglycine; Phenyllactate; Phenylpropanoate; 2-Hydroxyphenylacetate; Phenylethyl alcohol; 2,6-Dihydroxyphenylacetate; Phenylacetic acid; 3-(3-Hydroxyphenyl)propanoic acid; cis-3-(Carboxy-ethyl)-3,5-cyclo-hexadiene-1,2-diol; trans-3-Hydroxycinnamate; cis-3-(3-Carboxyethenyl)-3,5-cyclohexadiene-1,2-diol; trans-2,3-Dihydroxycinnamate; 2-Hydroxy-6-ketononatrienedioate; 5-Carboxy-2-pentenoyl-CoA; (3S)-3-Hydroxyadipyl-CoA; Phenylglyoxylyl-CoA; 3-Oxo-5,6-dehydrosuberyl-CoA; 3-Oxo-5,6-dehydrosuberyl-CoA semialdehyde; 2-Oxepin-2(3H)-ylideneacetyl-CoA; 2-(1,2-Epoxy-1,2-dihydrophenyl)acetyl-CoA

## Modules complete in this genome
- Phenylacetate degradation, phenylaxetate => acetyl-CoA/succinyl-CoA (M00878)

## Related pathways
- Glycolysis / Gluconeogenesis; Citrate cycle (TCA cycle); Tyrosine metabolism; Benzoate degradation; Phenylalanine, tyrosine and tryptophan biosynthesis
